One subsystem of Pichia pastoris (Schwebus/DTU_Biobuilders_2021), a genome-scale metabolic model of Komagataella pastoris: 9 reactions and 15 genes.

- 2 Ferrocytochrome c_C42H44FeN8O8S2R4 + H2O2_H2O2 => 2 Ferricytochrome c_C42H44FeN8O8S2R4 + 2 H2O_H2O in the mitochondrion. ferrocytochrome-c:hydrogen-peroxide oxidoreductase, encoded by PAS_chr2-2_0127 or PAS_chr2-1_0115.
- H2O2_H2O2 => 2 H+_H + Oxygen_O2 in the cytosol. superoxide:superoxide oxidoreductase, encoded by PAS_chr4_0786 or PAS_chr1-1_0275.
- NAD+_C21H28N7O14P2 + S-(Hydroxymethyl)glutathione_C11H19N3O7S => NADH_C21H29N7O14P2 + H+_H + S-Formylglutathione_C11H17N3O7S in the cytosol. S-(hydroxymethyl)glutathione dehydrogenase, encoded by PAS_chr3_1028.
- H2O_H2O + S-Formylglutathione_C11H17N3O7S <=> Formate_CH2O2 + Glutathione_C10H17N3O6S in the cytosol. S-Formylglutathione hydrolase, encoded by PAS_chr3_0867.
- Glutathione_C10H17N3O6S + Formaldehyde_CH2O => S-(Hydroxymethyl)glutathione_C11H19N3O7S in the cytosol. S-(hydroxymethyl)glutathione synthase, encoded by PAS_chr2-1_0313.
- Oxygen_O2 + Methanol_CH4O => H2O2_H2O2 + Formaldehyde_CH2O in the peroxisome. Methanol:oxygen oxidereductase, encoded by PAS_chr4_0821 or PAS_chr4_0152.
- 2 H2O2_H2O2 => 2 H2O_H2O in the peroxisome. hydrogen-peroxide:hydrogen-peroxide oxidoreductase, encoded by PAS_chr2-2_0131.
- H2O2_H2O2 => 2 H+_H + Oxygen_O2 in the peroxisome. superoxide:superoxide oxidoreductase, encoded by PAS_chr2-1_0230 or PAS_chr1-4_0071 or PAS_chr4_0788 or PAS_chr1-1_0275.
- Formaldehyde_CH2O + D-Xylulose 5-phosphate_C5H11O8P => D-Glyceraldehyde 3-phosphate_C3H7O6P + Glycerone_C3H6O3 in the peroxisome. D-Xylulose-5-phosphate:formaldehyde glycolaldehydetransferase, encoded by PAS_chr3_0832 or PAS_chr3_0834.

Genes: PAS_chr3_1028, PAS_chr4_0821, PAS_chr4_0152, PAS_chr2-2_0127, PAS_chr2-1_0115, PAS_chr2-2_0131, PAS_chr2-1_0230, PAS_chr1-4_0071, PAS_chr4_0788, PAS_chr1-1_0275, PAS_chr3_0832, PAS_chr3_0834, PAS_chr3_0867, PAS_chr2-1_0313, PAS_chr4_0786

Subsystem: Methanol metabolism